Lysine biosynthesis in Rubrobacter radiotolerans
Subsystem of KBase model GCF_000661895.1, a genome-scale metabolic model of Rubrobacter radiotolerans. It holds 7 reactions and 4 genes.
The model file names no subsystems; reactions are grouped by the subsystem or pathway that their identifiers have in BiGG, VMH, KEGG or MetaCyc, so a group may be only a fragment of its pathway.

1. LL-2,6-Diaminoheptanedioate 2-epimerase (rxn01974_c0), EC 5.1.1.7
   LL-2,6-Diaminopimelate ⇌ meso-2,6-Diaminopimelate  (cytosol)
   Genes: RRADSPS_RS13430
   KEGG R02735

2. UDP-N-acetylmuramoyl-L-alanyl-D-glutamate:(L)-meso-2,6-diaminoheptanedioate gamma-ligase (ADP-forming) (rxn02011_c0), EC 6.3.2.13
   ATP + meso-2,6-Diaminopimelate + UDP-N-acetylmuramoyl-L-alanyl-D-glutamate → ADP + Phosphate + H+ + UDP-N-acetylmuramoyl-L-alanyl-D-gamma-glutamyl-meso-2-6-diaminopimelate  (cytosol)
   Genes: RRADSPS_RS02510
   KEGG R02788

3. UDP-N-acetylmuramoyl-L-alanyl-D-glutamyl-meso-2,6-diaminoheptanedioate:D-alanyl-D-alanine ligase(ADP-forming) (rxn03164_c0), EC 6.3.2.10, 6.3.2.15
   ATP + Ala-Ala + UDP-N-acetylmuramoyl-L-alanyl-D-gamma-glutamyl-meso-2-6-diaminopimelate → ADP + Phosphate + H+ + UDP-N-acetylmuramoyl-L-alanyl-D-glutamyl-6-carboxy-L-lysyl-D-alanyl- D-alanine  (cytosol)
   KEGG R04617

4. meso-2,6-diaminoheptanedioate carboxy-lyase (L-lysine-forming) (rxn00313_c0), EC 4.1.1.20
   H+ + meso-2,6-Diaminopimelate → CO2 + L-Lysine  (cytosol)
   Genes: RRADSPS_RS13485
   KEGG R00451

5. rxn03012 (rxn03012_c0), EC 3.5.99.-
   L-2-Amino-6-oxopimelate → H2O + H+ + tetrahydrodipicolinate  (cytosol)
   KEGG R04336

6. Succinyl-CoA:2,3,4,5-tetrahydropyridine-2,6-dicarboxylate N-succinyltransferase (rxn03031_c0), EC 2.3.1.117
   CoA + N-Succinyl-L-2-amino-6-oxopimelate → H2O + Succinyl-CoA + tetrahydrodipicolinate  (cytosol)
   Genes: RRADSPS_RS13495
   KEGG R04365

7. 2,3,4,5-Tetrahydrodipicolinate:NADP+ oxidoreductase (rxn02929_c0), EC 1.3.1.26
   NADPH + H+ + Dihydrodipicolinate → NADP + tetrahydrodipicolinate  (cytosol)
   KEGG R04199

Genes: RRADSPS_RS13430, RRADSPS_RS02510, RRADSPS_RS13485, RRADSPS_RS13495